Glycine, serine and threonine metabolism in Faecalibacterium prausnitzii 8 (metagenomic species pangenome msp_0345)
Subsystem of Gut microbiome atlas model msp_0345, a genome-scale metabolic model of Faecalibacterium prausnitzii 8 (metagenomic species pangenome msp_0345). It holds 14 reactions.
The model file names no subsystems; reactions are grouped by the subsystem or pathway that their identifiers have in BiGG, VMH, KEGG or MetaCyc, so a group may be only a fragment of its pathway.

- CoA + L-2-Amino-acetoacetate → Acetyl-CoA + Glycine in the cytosol. Succinyl-CoA:glycine C-succinyl-transferase(decarboxylating) (EC 2.3.1.29, 2.3.1.37), no gene assigned.
- Glycine + Acetaldehyde → L-Threonine in the cytosol. L-Threonine acetaldehyde-lyase (EC 4.1.2.5), no gene assigned.
- L-Threonine → NH3 + 2-Oxobutyrate in the cytosol. L-threonine ammonia-lyase (EC 4.3.1.19), no gene assigned.
- H2O + Cystathionine ⇌ NH3 + L-Cysteine + 2-Oxobutyrate in the cytosol. L-Cystathionine Lysteine-lyase (deaminating) (EC 4.4.1.1), no gene assigned.
- H2O + Glycine + 5-10-Methylenetetrahydrofolate ⇌ L-Serine + Tetrahydrofolate in the cytosol. 5,10-Methylenetetrahydrofolate:glycine hydroxymethyltransferase (EC 2.1.2.1), no gene assigned.
- L-Serine → NH3 + Pyruvate in the cytosol. L-serine ammonia-lyase (EC 4.2.1.13, 4.3.1.15, 4.3.1.17, 4.3.1.19), no gene assigned.
- ATP + L-Aspartate + H+ ⇌ ADP + 4-Phospho-L-aspartate in the cytosol. ATP:L-aspartate 4-phosphotransferase (EC 2.7.2.4), no gene assigned.
- NADP + Phosphate + L-Aspartate4-semialdehyde ⇌ NADPH + 4-Phospho-L-aspartate in the cytosol. L-Aspartate-4-semialdehyde:NADP+ oxidoreductase (phosphorylating) (EC 1.2.1.11), no gene assigned.
- H2O + phosphoserine → Phosphate + L-Serine + H+ in the cytosol. L-O-Phosphoserine phosphohydrolase (EC 3.1.3.3), no gene assigned.
- ATP + L-Homoserine → ADP + O-Phospho-L-homoserine in the cytosol. ATP:L-homoserine O-phosphotransferase (EC 2.7.1.39), no gene assigned.
- H2O + O-Phospho-L-homoserine → Phosphate + H+ + L-Threonine in the cytosol. O-Phospho-L-homoserine phospho-lyase (adding water) (EC 4.2.3.1, 4.2.99.2), no gene assigned.
- 2-Oxoglutarate + phosphoserine ⇌ L-Glutamate + 3-Phosphonooxypyruvate in the cytosol. 3-Phosphoserine:2-oxoglutarate aminotransferase (EC 2.6.1.52), no gene assigned.
- NADH + H+ + 3-Phosphonooxypyruvate → NAD + 3-Phosphoglycerate in the cytosol. 3-Phospho-D-glycerate:NAD+ 2-oxidoreductase (EC 1.1.1.95), no gene assigned.
- L-Allothreonine → Glycine + Acetaldehyde in the cytosol. L-Allothreonine acetaldehyde-lyase (EC 4.1.2.5), no gene assigned.